Path2Models BMID000000141497: Vitamin B6 metabolism
Organism: Acidithiobacillus ferrooxidans (strain ATCC 23270 / DSM 14882 / NCIB 8455)
15 reactions and 11 genes.
The model assigns no subsystems; reactions are grouped by the KEGG pathway of their KEGG reaction, so a group may be only a fragment of its pathway. Arrows are two-way because the pipeline did not curate directions.

1. Pyridoxamine-5'-phosphate:oxygen oxidoreductase (deaminating), EC 1.4.3.5
   H2O + pyridoxamine 5'-phosphate(1-) + dioxygen <-> NH4(+) + pyridoxal 5'-phosphate + hydrogen peroxide  (intracellular)
   Genes: pdxH [AFE_0628] or MetaCyc_GH3S_628_MONOMER

2. Pyridoxamine:oxygen oxidoreductase (deaminating), EC 1.4.3.5
   H2O + dioxygen + pyridoxaminium(1+) <-> NH4(+) + hydrogen peroxide + pyridoxal  (intracellular)
   Genes: pdxH [AFE_0628]

3. Pyridoxine:oxygen oxidoreductase (deaminating), EC 1.1.3.12, 1.4.3.5
   dioxygen + pyridoxine <-> hydrogen peroxide + pyridoxal  (intracellular)
   Genes: pdxH [AFE_0628]

4. Pyridoxine:NADP+ 4-oxidoreductase, EC 1.1.1.65
   H(+) + pyridoxal + NADPH <-> pyridoxine + NADP(+)  (intracellular)
   Genes: pdxH [AFE_0628]

5. ATP:pyridoxine 5'-phosphotransferase, EC 2.7.1.-, 2.7.1.35
   H(+) + pyridoxine 5'-phosphate(2-) + ADP <-> ATP + pyridoxine  (intracellular)

6. ATP:pyridoxal 5'-phosphotransferase, EC 2.7.1.35
   H(+) + pyridoxal 5'-phosphate + ADP <-> ATP + pyridoxal  (intracellular)

7. Pyridoxine 5-phosphate:oxygen oxidoreductase, EC 1.4.3.5
   dioxygen + pyridoxine 5'-phosphate(2-) <-> pyridoxal 5'-phosphate + hydrogen peroxide  (intracellular)
   Genes: pdxH [AFE_0628] or MetaCyc_GH3S_628_MONOMER

8. pyridoxine 5'-phosphate synthase, EC 2.6.99.2
   H(+) + 2 H2O + pyridoxine 5'-phosphate(2-) + phosphate <-> 3-ammonio-2-oxopropyl phosphate(1-) + 1-deoxy-D-xylulose 5-phosphate(2-)  (intracellular)
   Genes: pdxJ [AFE_1403] or MetaCyc_GH3S_1401_MONOMER

9. R07406, EC 1.1.1.262
   2 H(+) + (2S)-2-amino-3-oxo-4-(phosphonatooxy)butanoate <-> 3-ammonio-2-oxopropyl phosphate(1-) + CO(2)  (intracellular)

10. ATP:pyridoxal 5'-phosphotransferase, EC 2.7.1.35
   H(+) + pyridoxamine 5'-phosphate(1-) + ADP <-> ATP + pyridoxaminium(1+)  (intracellular)

11. O-Phospho-4-hydroxy-L-threonine phospho-lyase (adding water), EC 4.2.3.1
   H2O + 4-(phosphonooxy)-L-threonine <-> 4-hydroxy-L-threonine + phosphate  (intracellular)
   Genes: thrC [AFE_0474]

12. NAD-dependent threonine 4-phosphate dehydrogenase, EC 1.1.1.262
   2 H(+) + NADH(2-) + (2S)-2-amino-3-oxo-4-(phosphonatooxy)butanoate <-> 4-(phosphonooxy)-L-threonine + NAD(+)  (intracellular)
   Genes: pdxA [AFE_0165] or MetaCyc_GH3S_165_MONOMER

13. 4-phospho-D-erythronate:NAD+ 2-oxidoreductase, EC 1.1.1.290
   H(+) + NADH(2-) + (R)-3-hydroxy-2-oxo-4-(phosphonatoooxy)butanoate <-> 4-O-phosphonato-D-erythronate(3-) + NAD(+)  (intracellular)
   Genes: MetaCyc_GH3S_896_MONOMER

14. D-erythrose 4-phosphate:NAD+ oxidoreductase, EC 1.2.1.72
   H2O + D-erythrose 4-phosphate(2-) + NAD(+) <-> 2 H(+) + NADH(2-) + 4-O-phosphonato-D-erythronate(3-)  (intracellular)
   Genes: MetaCyc_GH3S_3246_MONOMER

15. O-Phospho-4-hydroxy-L-threonine:2-oxoglutarate aminotransferase, EC 2.6.1.52
   2-oxoglutarate + 4-(phosphonooxy)-L-threonine <-> (R)-3-hydroxy-2-oxo-4-(phosphonatoooxy)butanoate + L-glutamate  (intracellular)
   Genes: serC [AFE_0895] or MetaCyc_GH3S_895_MONOMER

Genes: pdxH, MetaCyc_GH3S_628_MONOMER, thrC, pdxA, MetaCyc_GH3S_165_MONOMER, serC, MetaCyc_GH3S_895_MONOMER, pdxJ, MetaCyc_GH3S_1401_MONOMER, MetaCyc_GH3S_896_MONOMER, MetaCyc_GH3S_3246_MONOMER